AGORA 1.03 Serratia fonticola RB-25: Vitamin B6 metabolism
Organism: Serratia fonticola RB-25
13 reactions and 10 genes.

- D-Erythrose 4-phosphate + Water + Nicotinamide adenine dinucleotide <=> 4-Phospho-D-erythronate + 2 proton + Nicotinamide adenine dinucleotide - reduced in the cytosol. Erythrose 4-phosphate dehydrogenase (EC 1.2.1.72), encoded by g.214943.CDS.750 or g.214943.CDS.1544.
- 4-Phospho-D-erythronate + Nicotinamide adenine dinucleotide <=> proton + Nicotinamide adenine dinucleotide - reduced + 2-Oxo-3-hydroxy-4-phosphobutanoate in the cytosol. Erythronate 4-phosphate (4per) dehydrogenase (EC 1.1.1.290), encoded by g.214943.CDS.658.
- L-glutamate(1-) + 2-Oxo-3-hydroxy-4-phosphobutanoate <=> 2-Oxoglutarate + O-Phospho-4-hydroxy-L-threonine in the cytosol. O-Phospho-4-hydroxy-L-threonine:2-oxoglutarate aminotransferase (EC 2.6.1.52), encoded by g.214943.CDS.4178.
- Water + O-Phospho-4-hydroxy-L-threonine => 4-Hydroxy-L-threonine + hydrogenphosphate in the cytosol. 4-Hydroxy-L-threonine synthase (EC 4.2.3, 4.2.3.1), encoded by g.214943.CDS.3388.
- Nicotinamide adenine dinucleotide + O-Phospho-4-hydroxy-L-threonine <=> 2-Amino-3-oxo-4-phosphonooxybutyrate + proton + Nicotinamide adenine dinucleotide - reduced in the cytosol. NAD-dependent threonine 4-phosphate dehydrogenase, encoded by g.214943.CDS.3848 or g.214943.CDS.3848.
- 2-Amino-3-oxo-4-phosphonooxybutyrate + proton => 3-Amino-2-oxopropyl phosphate + carbon dioxide in the cytosol. 4-hydroxythreonine-4-phosphate dehydrogenase, encoded by g.214943.CDS.3848.
- 3-Amino-2-oxopropyl phosphate + 1-deoxy-D-xylulose 5-phosphate => 2 Water + proton + Pyridoxine 5-phosphate + hydrogenphosphate in the cytosol. pyridoxine 5-phosphate synthase, encoded by g.214943.CDS.1000.
- O2 + Pyridoxine 5-phosphate => Hydrogen peroxide + Pyridoxal 5-phosphate in the cytosol. Pyridoxine 5-Phosphate Oxidase, encoded by g.214943.CDS.4168.
- Nicotinamide adenine dinucleotide + Pyridoxine 5-phosphate => proton + Nicotinamide adenine dinucleotide - reduced + Pyridoxal 5-phosphate in the cytosol. pyridoxine 5-phosphate oxidase (anaerboic, no gene assigned.
- ATP + Pyridoxamine => ADP + proton + Pyridoxamine 5-phosphate in the cytosol. Pyridoxamine Kinase (EC 2.7.1.35), encoded by g.214943.CDS.4443 or g.214943.CDS.3094.
- Water + O2 + Pyridoxamine 5-phosphate => Hydrogen peroxide + Ammonium + Pyridoxal 5-phosphate in the cytosol. Pyridoxamine 5-Phosphate Oxidase, encoded by g.214943.CDS.4168.
- ATP + Pyridoxal => ADP + proton + Pyridoxal 5-phosphate in the cytosol. Pyridoxal Kinase (EC 2.7.1.35), encoded by g.214943.CDS.4443 or g.214943.CDS.3094.
- ATP + Pyridoxine => ADP + proton + Pyridoxine 5-phosphate in the cytosol. Pyridoxine Kinase (EC 2.7.1.35), encoded by g.214943.CDS.4443 or g.214943.CDS.3094.

Genes: g.214943.CDS.3388, g.214943.CDS.3848, g.214943.CDS.750, g.214943.CDS.1544, g.214943.CDS.4178, g.214943.CDS.4168, g.214943.CDS.1000, g.214943.CDS.658, g.214943.CDS.4443, g.214943.CDS.3094